One subsystem of Path2Models BMID000000142151, a genome-scale metabolic model of Treponema pallidum subsp. pallidum (strain Chicago): 3 reactions and 1 gene.
The model assigns no subsystems; reactions are grouped by the KEGG pathway of their KEGG reaction, so a group may be only a fragment of its pathway. Arrows are two-way because the pipeline did not curate directions.

- H(+) + dihydrofolate(2-) + ADP + phosphate <=> ATP + L-glutamate + 7,8-dihydropteroate in the intracellular. 7,8-dihydropteroate:L-glutamate ligase (ADP-forming) (EC 6.3.2.12, 6.3.2.17), encoded by TPChic_0340.
- Tetrahydrofolyl-[Glu](n) + ATP + L-glutamate <=> Tetrahydrofolyl-[Glu](n) + ADP + phosphate in the intracellular. Tetrahydrofolyl-[Glu](n):L-glutamate gamma-ligase (ADP-forming) (EC 6.3.2.17), encoded by TPChic_0340.
- ATP + (6S)-5,6,7,8-tetrahydrofolate + L-glutamate <=> a tetrahydrofolate-glutamate + ADP + phosphate in the intracellular. Tetrahydrofolate:L-glutamate gamma-ligase (ADP-forming) (EC 6.3.2.17), encoded by TPChic_0340.

Subsystem: Folate biosynthesis